One subsystem of EMBL GEMs Bdellovibrio bacteriovorus W, a genome-scale metabolic model of Bdellovibrio bacteriovorus W: 53 reactions and 2 genes.
The model file names no subsystems; reactions are grouped by the subsystem or pathway that their identifiers have in BiGG, VMH, KEGG or MetaCyc, so a group may be only a fragment of its pathway.

1. Acetate transport via diffusion (extracellular to periplasm)
   Acetate [extracellular space] ⇌ Acetate [periplasm]
   Genes: WP_025308035.1

2. Adenine transport via diffusion (extracellular to periplasm)
   Adenine [extracellular space] ⇌ Adenine [periplasm]

3. Arsenite transport via diffusion (extracellular to periplasm)
   Arsenite [extracellular space] ⇌ Arsenite [periplasm]

4. Butyrate transport via diffusion (extracellular to periplasm)
   Butyrate (n-C4:0) [extracellular space] ⇌ Butyrate (n-C4:0) [periplasm]
   Genes: WP_025308035.1

5. Calcium (Ca+2) transport via diffusion (extracellular to periplasm), EC 3.6.3.8
   Calcium [extracellular space] ⇌ Calcium [periplasm]
   Genes: WP_025308035.1

6. Cadmium (Cd+2) transport via diffusion (extracellular to periplasm)
   Cadmium [extracellular space] ⇌ Cadmium [periplasm]
   Genes: WP_025308035.1

7. Chloride (Cl-1) transport via diffusion (extracellular to periplasm)
   Chloride [extracellular space] ⇌ Chloride [periplasm]
   Genes: WP_025308035.1

8. CO2 transport via diffusion (extracellular to periplasm)
   CO2 [extracellular space] ⇌ CO2 [periplasm]
   Genes: WP_025308035.1

9. Cobalt (Co+2) transport via diffusion (extracellular to periplasm)
   Co2+ [extracellular space] ⇌ Co2+ [periplasm]
   Genes: WP_025308035.1

10. Copper (Cu+2) transport via diffusion (extracellular to periplasm)
   Cu2+ [extracellular space] ⇌ Cu2+ [periplasm]
   Genes: WP_025308035.1

11. Cytidine transport via diffusion (extracellular to periplasm)
   Cytidine [extracellular space] ⇌ Cytidine [periplasm]

12. Decanoate transport via diffusion (extracellular to periplasm)
   Decanoate (n-C10:0) [extracellular space] ⇌ Decanoate (n-C10:0) [periplasm]

13. Ethanol transport via diffusion (extracellular to periplasm)
   Ethanol [extracellular space] ⇌ Ethanol [periplasm]
   Genes: WP_025308035.1

14. Formaldehyde transport via diffusion (extracellular to periplasm)
   Formaldehyde [extracellular space] ⇌ Formaldehyde [periplasm]

15. Iron (II) transport via diffusion (extracellular to periplasm)
   Fe2+ [extracellular space] ⇌ Fe2+ [periplasm]
   Genes: WP_025308035.1

16. Iron (III) transport via diffusion (extracellular to periplasm)
   Fe3+ [extracellular space] ⇌ Fe3+ [periplasm]
   Genes: WP_025308035.1

17. Formate transport via diffusion (extracellular to periplasm)
   Formate [extracellular space] ⇌ Formate [periplasm]
   Genes: WP_025308035.1

18. Glycero-3-phosphoethanolamine transport via diffusion (extracellular to periplasm)
   Sn-Glycero-3-phosphoethanolamine [extracellular space] ⇌ Sn-Glycero-3-phosphoethanolamine [periplasm]

19. D-glucuronat transport via diffusion (extracellular to periplasm)
   D-Glucuronate [extracellular space] ⇌ D-Glucuronate [periplasm]
   Genes: WP_025308035.1

20. Glycerol transport via diffusion (extracellular to periplasm)
   Glycerol [extracellular space] ⇌ Glycerol [periplasm]
   Genes: WP_025308035.1

21. H2O transport via diffusion (extracellular to periplasm)
   H2O [extracellular space] ⇌ H2O [periplasm]
   Genes: WP_025308035.1 or WP_025308698.1 (can also be spontaneous)

22. H2s transport via diffusion (extracellular to periplasm)
   Hydrogen sulfide [extracellular space] ⇌ Hydrogen sulfide [periplasm]

23. Hydrogen transport via diffusion (extracellular to periplasm)
   H2 [extracellular space] ⇌ H2 [periplasm]
   Genes: WP_025308035.1

24. L-homoserine transport via diffusion (extracellular to periplasm)
   L-Homoserine [extracellular space] ⇌ L-Homoserine [periplasm]

25. Proton transport via diffusion (extracellular to periplasm)
   H+ [extracellular space] ⇌ H+ [periplasm]
   Genes: WP_025308035.1

26. Hexanoate transport via diffusion (extracellular to periplasm)
   Hexanoate (n-C6:0) [extracellular space] ⇌ Hexanoate (n-C6:0) [periplasm]

27. L-isoleucine transport via diffusion (extracellular to periplasm)
   L-Isoleucine [extracellular space] ⇌ L-Isoleucine [periplasm]
   Genes: WP_025308035.1

28. Potassium transport via diffusion (extracellular to periplasm)
   Potassium [extracellular space] ⇌ Potassium [periplasm]
   Genes: WP_025308035.1

29. L-leucine transport via diffusion (extracellular to periplasm)
   L-Leucine [extracellular space] ⇌ L-Leucine [periplasm]
   Genes: WP_025308035.1

30. Lipoate transport via diffusion (extracellular to periplasm)
   Lipoate [extracellular space] ⇌ Lipoate [periplasm]

31. L-lysine transport via diffusion (extracellular to periplasm)
   L-Lysine [extracellular space] ⇌ L-Lysine [periplasm]
   Genes: WP_025308035.1

32. Methanol transport via diffusion (extracellular to periplasm)
   Methanol [extracellular space] ⇌ Methanol [periplasm]
   Genes: WP_025308035.1

33. Magnesium (Mg+2) transport via diffusion (extracellular to periplasm)
   Magnesium [extracellular space] ⇌ Magnesium [periplasm]
   Genes: WP_025308035.1

34. Manganese (Mn+2) transport via diffusion (extracellular to periplasm)
   Mn2+ [extracellular space] ⇌ Mn2+ [periplasm]
   Genes: WP_025308035.1

35. Sodium transport via diffusion (extracellular to periplasm)
   Sodium [extracellular space] ⇌ Sodium [periplasm]
   Genes: WP_025308035.1

36. Ammonia transport via diffusion (extracellular to periplasm)
   Ammonium [extracellular space] ⇌ Ammonium [periplasm]
   Genes: WP_025308035.1 (can also be spontaneous)

37. Nickel transport via diffusion (extracellular to periplasm)
   Nickel [extracellular space] ⇌ Nickel [periplasm]
   Genes: WP_025308035.1

38. Nitrite transport via diffusion (extracellular to periplasm)
   Nitrite [extracellular space] ⇌ Nitrite [periplasm]
   Genes: WP_025308035.1

39. Nitrate transport via diffusion (extracellular to periplasm)
   Nitrate [extracellular space] ⇌ Nitrate [periplasm]
   Genes: WP_025308035.1

40. Oxaloacetate transport via diffusion extracellular to periplasm, EC 5.3.2.2
   Oxaloacetate [extracellular space] ⇌ Oxaloacetate [periplasm]

41. Octanoate transport via diffusion (extracellular to periplasm)
   Octanoate (n-C8:0) [extracellular space] ⇌ Octanoate (n-C8:0) [periplasm]

42. Phosphate transport via diffusion (extracellular to periplasm)
   Phosphate [extracellular space] ⇌ Phosphate [periplasm]
   Genes: WP_025308035.1

43. Propionate transport via diffusion
   Propionate (n-C3:0) [extracellular space] ⇌ Propionate (n-C3:0) [periplasm]
   Genes: WP_025308035.1

44. L-Prolinylglycine transport via diffusion (extracellular to periplasm)
   L-Prolinylglycine [extracellular space] ⇌ L-Prolinylglycine [periplasm]

45. Pyruvate transport via diffusion (extracellular to periplasm)
   Pyruvate [extracellular space] ⇌ Pyruvate [periplasm]
   Genes: WP_025308035.1

46. Ribose transport via diffusion (extracellular to periplasm)
   D-Ribose [extracellular space] ⇌ D-Ribose [periplasm]

47. Sulfite transport via diffusion (extracellular to periplasm)
   Sulfite [extracellular space] ⇌ Sulfite [periplasm]
   Genes: WP_025308035.1

48. Sulfate transport via diffusion (extracellular to periplasm)
   Sulfate [extracellular space] ⇌ Sulfate [periplasm]
   Genes: WP_025308035.1

49. D-tartrate transport via diffusion (extracellular to periplasm)
   D-tartrate [extracellular space] ⇌ D-tartrate [periplasm]

50. Taurine transport via diffusion (extracellular to periplasm)
   Taurine [extracellular space] ⇌ Taurine [periplasm]
   Genes: WP_025308035.1

51. Thiosulfate transport via diffusion (extracellular to periplasm)
   Thiosulfate [extracellular space] ⇌ Thiosulfate [periplasm]
   Genes: WP_025308035.1

52. L-valine transport via diffusion (extracellular to periplasm)
   L-Valine [extracellular space] ⇌ L-Valine [periplasm]
   Genes: WP_025308035.1

53. Zinc (Zn+2) transport via diffusion (extracellular to periplasm)
   Zinc [extracellular space] ⇌ Zinc [periplasm]
   Genes: WP_025308035.1

Subsystem: Transport, Outer Membrane Porin